# Carbon fixation in photosynthetic organisms - Limosilactobacillus reuteri I5007
KEGG pathway lrt00710
Organism: Limosilactobacillus reuteri I5007 (Prokaryotes > Bacteria > Bacilli > Limosilactobacillus)
The steps and any description are KEGG's general ones. This genome's genes are matched to them by orthology.
Class: Metabolism > Energy metabolism

[Reductive pentose phosphate cycle (Calvin cycle) (module M00165, partly present)]
(1) CO2 + D-Ribulose 1,5-bisphosphate => 3-Phospho-D-glycerate. Reaction R00024. No gene is listed for this step.
(2) 3-Phospho-D-glycerate => 3-Phospho-D-glyceroyl phosphate. ATP + 3-Phospho-D-glycerate <=> ADP + 3-Phospho-D-glyceroyl phosphate (R01512, EC 2.7.2.3). Catalysed by phosphoglycerate kinase: LRI_1546.
(3) 3-Phospho-D-glyceroyl phosphate => D-Glyceraldehyde 3-phosphate. D-Glyceraldehyde 3-phosphate + Orthophosphate + NAD+ <=> 3-Phospho-D-glyceroyl phosphate + NADH + H+ (R01061, EC 1.2.1.12). Catalysed by glyceraldehyde 3-phosphate dehydrogenase (phosphorylating): LRI_1547.
(4) D-Glyceraldehyde 3-phosphate <=> Glycerone phosphate (R01015, EC 5.3.1.1). Catalysed by triosephosphate isomerase (TIM): LRI_1545, LRI_1720, LRI_1791.
(5) D-Glyceraldehyde 3-phosphate + Glycerone phosphate => D-Fructose 1,6-bisphosphate. D-Fructose 1,6-bisphosphate <=> Glycerone phosphate + D-Glyceraldehyde 3-phosphate (R01068, EC 4.1.2.13). Catalysed by fructose-bisphosphate aldolase, class II: LRI_1719.
(6) D-Fructose 1,6-bisphosphate => D-Fructose 6-phosphate. Reaction R00762. No gene is listed for this step.
(7) D-Fructose 6-phosphate + D-Glyceraldehyde 3-phosphate => D-Erythrose 4-phosphate + D-Xylulose 5-phosphate. Reaction R01067. No gene is listed for this step.
(8) D-Erythrose 4-phosphate + Glycerone phosphate => Sedoheptulose 1,7-bisphosphate. Sedoheptulose 1,7-bisphosphate <=> Glycerone phosphate + D-Erythrose 4-phosphate (R01829, EC 4.1.2.13). Catalysed by fructose-bisphosphate aldolase, class II: LRI_1719.
(9) From the product of step 7: D-Erythrose 4-phosphate + D-Fructose 6-phosphate => Sedoheptulose 7-phosphate + D-Glyceraldehyde 3-phosphate. Reaction R08575. No gene is listed for this step.
(10) From the product of step 8: Sedoheptulose 1,7-bisphosphate => Sedoheptulose 7-phosphate. Reaction R01845. No gene is listed for this step.
(11) Sedoheptulose 7-phosphate + D-Glyceraldehyde 3-phosphate => D-Ribose 5-phosphate + D-Xylulose 5-phosphate. Reaction R01641. No gene is listed for this step.
(12) D-Ribose 5-phosphate <=> D-Ribulose 5-phosphate (R01056, EC 5.3.1.6). Catalysed by ribose 5-phosphate isomerase A: LRI_1641.
(13) From the product of step 11: D-Xylulose 5-phosphate => D-Ribulose 5-phosphate. D-Ribulose 5-phosphate <=> D-Xylulose 5-phosphate (R01529, EC 5.1.3.1). Catalysed by ribulose-phosphate 3-epimerase: LRI_0805.
(14) D-Ribulose 5-phosphate => D-Ribulose 1,5-bisphosphate. Reaction R01523. No gene is listed for this step.
